One subsystem of Model Exported from COBRA Toolbox (ashi198/GSMM_internship), a genome-scale metabolic model of an organism or community that the file does not name: 4 reactions and 10 genes.

1. 1,2-Dihydronaphthalene-1,2-diol dehydrogenase
   NADP+ + 1,2-Dihydronaphthalene-1,2-diol -> NADPH + H+ + Naphthalene-1,2-diol  (unknownCompartment1)
   Genes: WP_102296015.1
   Note: Included by getKEGGModelForOrganism (using HMMs)

2. Chloral:NAD(P)+ oxidoreductase
   NAD+ + Chloral hydrate -> NADH + H+ + Trichloroacetate  (unknownCompartment1)
   Genes: WP_102300352.1 or WP_102296964.1
   Note: Included by getKEGGModelForOrganism (using HMMs)

3. trichloroethanol:NAD+ oxidoreductase
   NADH + H+ + Chloral hydrate -> H2O + NAD+ + Trichloroethanol  (unknownCompartment1)
   Genes: WP_017064961.1 or WP_102295583.1 or WP_004730216.1
   Note: Included by getKEGGModelForOrganism (using HMMs)

4. 4-oxo-4-(pyridin-3-yl)butanal:NADP+ oxidoreductase
   H2O + NADP+ + 4-Oxo-1-(3-pyridyl)-1-butanone <-> NADPH + H+ + 3-Succinoylpyridine  (unknownCompartment1)
   Genes: WP_102296976.1 or WP_102298609.1 or WP_102300153.1 or WP_004730413.1
   Note: Included by getKEGGModelForOrganism (using HMMs)

Subsystem: Metabolism of xenobiotics by cytochrome P450